# Secondary Metabolites: Methylerythritol Phosphate and Polyisoprenoid Biosynthesis (SMP0446408)

Organism: Bacteroides xylanisolvens SD CC 1b
Category: Metabolite Pathway / Metabolic
Propagated by homology from SMP0000974

## Summary
The biosynthesis of isoprenoids starts with a D-glyceraldehyde 3-phosphate interacting with a hydrogen ion through a 1-deoxyxylulose-5-phosphate synthase resulting in a carbon dioxide and 1-Deoxy-D-xylulose. The latter compound then interacts with a hydrogen ion through a NADPH driven 1-deoxy-D-xylulose 5-phosphate reductoisomerase resulting in a NADP and a 2-C-methyl-D-erythritol 4-phosphate. The latter compound then interacts with a cytidine triphosphate and a hydrogen ion through a 4-diphosphocytidyl-2C-methyl-D-erythritol synthase resulting in a pyrophosphate and a 4-(cytidine 5'-diphospho)-2-C-methyl-D-erythritol. The latter compound is then phosphorylated through an ATP driven 4-diphosphocytidyl-2-C-methylerythritol kinase resulting in a release of an ADP, a hydrogen ion and a 2-phospho-4-(cytidine 5'-diphospho)-2-C-methyl-D-erythritol. The latter compound then interacts with a 2C-methyl-D-erythritol 2,4-cyclodiphosphate synthase resulting in the release of a 2-C-methyl-D-erythritol-2,4-cyclodiphosphate resulting in the release of a cytidine monophosphate and 2-C-methyl-D-erythritol-2,4-cyclodiphosphate. The latter compound then interacts with a reduced flavodoxin through a 1-hydroxy-2-methyl-2-(E)-butenyl 4-diphosphate synthase resulting in the release of a water molecule, a hydrogen ion, an oxidized flavodoxin and a 1-hydroxy-2-methyl-2-(E)-butenyl 4-diphosphate. The compound 1-hydroxy-2-methyl-2-(E)-butenyl 4-diphosphate can interact with an NADPH,a hydrogen ion through a 1-hydroxy-2-methyl-2-(E)-butenyl 4-diphosphate reductase resulting in a NADP, a water molecule and either a Dimethylallylpyrophosphate or a Isopentenyl pyrophosphate. These two last compounds can be are isomers that can be produced through a isopentenyl diphosphate isomerase. Dimethylallylpyrophosphate interacts with the isopentenyl pyrophosphate through a geranyl diphosphate synthase / farnesyl diphosphate synthase resulting in a pyrophosphate and a geranyl--PP. The latter compound interacts with a Isopentenyl pyrophosphate through a geranyl diphosphate synthase / farnesyl diphosphate synthase resulting in the release of a pyrophosphate and a farnesyl pyrophosphate. The latter compound interacts with isopentenyl pyrophosphate either through a undecaprenyl diphosphate synthase resulting in a release of a pyrophosphate and a di-trans,octa-cis-undecaprenyl diphosphate or through a octaprenyl diphosphate synthase resulting in a pyrophosphate and an octaprenyl diphosphate